SRR9206083.asm1 (Gibbons-Lab/2021_microbiome_course_data): Pyruvate metabolism
Organism: an organism or community that the file does not name
20 reactions and 25 genes.
The model file names no subsystems; reactions are grouped by the subsystem or pathway that their identifiers have in BiGG, VMH, KEGG or MetaCyc, so a group may be only a fragment of its pathway.

1. AADb
   Acetate + ATP <=> Acetyl-adenylate + Diphosphate  (cytosol)
   Genes: k141_112_260

2. AADa
   Acetyl-adenylate + Coenzyme A <=> Acetyl-CoA + AMP  (cytosol)
   Genes: k141_112_260

3. Acetaldehyde dehydrogenase (acetylating) (ACALD), EC 1.2.1.10
   Acetaldehyde + Coenzyme A + Nicotinamide adenine dinucleotide <=> Acetyl-CoA + H+ + Nicotinamide adenine dinucleotide - reduced  (cytosol)
   Genes: k141_112_273
   Rhea 23288, 23289; KEGG R00228; MetaNetX MNXR95210

4. Phosphotransacetylase (PTAr), EC 2.3.1.8
   Acetyl-CoA + Phosphate <=> Acetyl phosphate + Coenzyme A  (cytosol)
   Genes: k141_54_8 or k141_81_11
   Rhea 19521, 19522; KEGG R00230; MetaNetX MNXR103319

5. Acetate kinase (ACKr), EC 2.7.2.1, 2.7.2.15
   Acetate + ATP <=> Acetyl phosphate + ADP  (cytosol)
   Genes: k141_44_103 or k141_81_10
   Rhea 11352, 11353; KEGG R00315; MetaNetX MNXR95269

6. Succinyl-CoA:acetate CoA transferase (SUCOAACTr), EC 2.8.3.18
   Acetate + Succinyl-CoA <=> Acetyl-CoA + Succinate  (cytosol)
   Genes: k141_120_78
   Rhea 35711, 35712; KEGG R10343; MetaNetX MNXR104636

7. 2-alpha-Hydroxyethylthiamine diphosphate lipoamide (ACLS_d)
   Hydroxy ethyl Thiamin diphosphate + Lipoamide <=> S-Acetyldihydrolipoamide + Thiamine diphosphate  (cytosol)
   Genes: k141_26_30

8. Acetyl-CoA synthetase (ACS), EC 6.2.1.1
   Acetate + ATP + Coenzyme A => Acetyl-CoA + AMP + Diphosphate  (cytosol)
   Genes: k141_112_260
   Rhea 23176, 23177; KEGG R00235; MetaNetX MNXR95413

9. Aldose reductase (acetol) (ALR3)
   Acetol cytosol + H+ + Nicotinamide adenine dinucleotide phosphate - reduced => (S)-Propane-1,2-diol + Nicotinamide adenine dinucleotide phosphate  (cytosol)
   Genes: k141_73_128
   MetaNetX MNXR95789

10. D-Lactaldehyde NAD+ oxidoreductase (glutathione-formylating) (LALDO)
   Reduced glutathione + D-Lactaldehyde + Nicotinamide adenine dinucleotide <=> H+ + (R)-S-Lactoylglutathione + Nicotinamide adenine dinucleotide - reduced  (cytosol)
   KEGG R03082; MetaNetX MNXR101009

11. Lactate racemase (LacR), EC 5.1.2.1
   L-Lactate <=> D-Lactate  (cytosol)
   Rhea 10960, 10961; KEGG R01450; MetaNetX MNXR101281

12. D-lactate dehydrogenase (LDH_D), EC 1.1.1.28
   D-Lactate + Nicotinamide adenine dinucleotide <=> H+ + Nicotinamide adenine dinucleotide - reduced + Pyruvate  (cytosol)
   Genes: k141_110_64 or k141_122_54
   Rhea 16369, 16370; KEGG R00704; MetaNetX MNXR101037

13. Pyruvate formate lyase (PFL), EC 2.3.1.54
   Coenzyme A + Pyruvate => Acetyl-CoA + Formate  (cytosol)
   Genes: k141_24_17 or k141_97_143 or (k141_24_17 and k141_24_18) or (k141_97_143 and k141_97_144)
   Rhea 11844, 11845; KEGG R00212; MetaNetX MNXR102514

14. Pyruvate flavodoxin oxidoreductase (PFOR), EC 1.2.7.-, 1.2.7.1
   Coenzyme A + Flavodoxin (oxidized) - obsolete + H+ + Pyruvate => Acetyl-CoA + CO2 + Flavodoxin (reduced) - obsolete  (cytosol)
   Genes: (k141_26_31 and k141_53_9) or (k141_53_9 and k141_85_31)
   KEGG R10866; MetaNetX MNXR102515

15. Pyruvate oxidase (PYROX_1)
   H+ + O2 + Phosphate + Pyruvate => Acetyl phosphate + CO2 + Hydrogen peroxide  (cytosol)
   Genes: k141_29_18

16. Sodium transport out via ABC system (NAabcO), EC 3.6.3.15, 3.6.3.7
   ATP [cytosol] + H2O [cytosol] + Sodium [cytosol] => ADP [cytosol] + H+ [cytosol] + Sodium [extracellular space] + Phosphate [cytosol]
   Genes: k141_37_90 or (k141_9_13 and k141_9_14)
   Rhea 14633, 14634; MetaNetX MNXR101802

17. Oxaloacetate decarboxylase (OAADC), EC 1.1.1.38, 1.1.1.40, 4.1.1.3
   H+ + Oxaloacetate => CO2 + Pyruvate  (cytosol)
   Genes: k141_108_30 or k141_54_8
   Rhea 15641, 15642; KEGG R00217; MetaNetX MNXR102097

18. Oxaloacetate decarboxylase sodium pump (OAADCS)
   H+ [cytosol] + 2 Sodium [cytosol] + Oxaloacetate [cytosol] => CO2 [cytosol] + 2 Sodium [periplasm] + Pyruvate [cytosol]
   Genes: k141_108_30 and k141_64_24
   MetaNetX MNXR102098

19. Alcohol dehydrogenase  reverse rxn  acetaldehyde   ethanol (ALCD2ir), EC 1.1.1.1, 1.1.1.71
   Acetaldehyde + H+ + Nicotinamide adenine dinucleotide - reduced <=> Ethanol + Nicotinamide adenine dinucleotide  (cytosol)
   Genes: k141_100_4 or k141_112_273
   Rhea 25290, 25291; KEGG R00754; MetaNetX MNXR95725

20. Alcohol dehydrogenase (ethanol) (ALCD2x), EC 1.1.1.1, 1.1.1.71
   Ethanol + Nicotinamide adenine dinucleotide <=> Acetaldehyde + H+ + Nicotinamide adenine dinucleotide - reduced  (cytosol)
   Genes: k141_100_4 or k141_112_273
   Rhea 25290, 25291; KEGG R00754; MetaNetX MNXR95725